Transport, Outer Membrane Porin in an organism or community that the file does not name
Subsystem of SRR9222191.asm1 (Gibbons-Lab/2021_microbiome_course_data), a genome-scale metabolic model of an organism or community that the file does not name. It holds 82 reactions and 7 genes.
The model file names no subsystems; reactions are grouped by the subsystem or pathway that their identifiers have in BiGG, VMH, KEGG or MetaCyc, so a group may be only a fragment of its pathway.

1. 23cAMP transport via diffusion (extracellular to periplasm)
   2',3'-Cyclic AMP [extracellular space] <=> 2',3'-Cyclic AMP [periplasm]

2. 23cCMP transport via diffusion (extracellular to periplasm)
   2',3'-Cyclic CMP [extracellular space] <=> 2',3'-Cyclic CMP [periplasm]

3. 23cGMP transport via diffusion (extracellular to periplasm)
   2',3'-Cyclic GMP [extracellular space] <=> 2',3'-Cyclic GMP [periplasm]

4. 23cUMP transport via diffusion (extracellular to periplasm)
   2',3'-Cyclic UMP [extracellular space] <=> 2',3'-Cyclic UMP [periplasm]

5. 4-aminobutyrate transport via diffusion (extracellular to periplasm)
   4-Aminobutanoate [extracellular space] <=> 4-Aminobutanoate [periplasm]

6. N-Acetyl-D-glucosamine transport via diffusion (extracellular to periplasm)
   N-Acetyl-D-glucosamine [extracellular space] <=> N-Acetyl-D-glucosamine [periplasm]

7. N-acetylmuramate transport via diffusion (extracellular to periplasm)
   N-Acetylmuramate [extracellular space] => N-Acetylmuramate [periplasm]

8. Acetate transport via diffusion (extracellular to periplasm)
   Acetate [extracellular space] <=> Acetate [periplasm]

9. Adenine transport via diffusion (extracellular to periplasm)
   Adenine [extracellular space] <=> Adenine [periplasm]

10. AEP transport via diffusion extracellular to periplasm
   2-Aminoethylphosphonate [extracellular space] <=> 2-Aminoethylphosphonate [periplasm]

11. L-alanine transport via diffusion (extracellular to periplasm)
   L-Alanine [extracellular space] <=> L-Alanine [periplasm]

12. Allose transport via diffusion (extracellular to periplasm)
   D-Allose [extracellular space] <=> D-Allose [periplasm]

13. GlcNAc-anhMurNAc transport via diffusion (extracellular to periplasm)
   N-Acetyl-D-glucosamine(anhydrous)N-Acetylmuramic acid [extracellular space] <=> N-Acetyl-D-glucosamine(anhydrous)N-Acetylmuramic acid [periplasm]

14. Arbutin transport via diffusion (extracellular to periplasm)
   Arbutin [extracellular space] => Arbutin [periplasm]

15. L-arginine transport via diffusion (extracellular to periplasm)
   L-Arginine [extracellular space] <=> L-Arginine [periplasm]

16. L-asparagine transport via diffusion (extracellular to periplasm)
   L-Asparagine [extracellular space] <=> L-Asparagine [periplasm]

17. Calcium (Ca+2) transport via diffusion (extracellular to periplasm), EC 3.6.3.8
   Calcium [extracellular space] <=> Calcium [periplasm]
   Genes: k79_74_40

18. Cadmium (Cd+2) transport via diffusion (extracellular to periplasm)
   Cadmium [extracellular space] <=> Cadmium [periplasm]

19. Chitobiose transport via diffusion (extracellular to periplasm)
   N,N'-diacetylchitobiose [extracellular space] <=> N,N'-diacetylchitobiose [periplasm]

20. Cellobiose transport transport via diffusion extracellular to periplasm
   Cellobiose [extracellular space] <=> Cellobiose [periplasm]

21. Chloramphenicol transport via diffusion (extracellular to periplasm)
   Chloramphenicol [extracellular space] <=> Chloramphenicol [periplasm]

22. CO2 transport via diffusion (extracellular to periplasm)
   CO2 [extracellular space] <=> CO2 [periplasm]
   Genes: none (spontaneous)

23. L-carnitine transport via diffusion (extracellular to periplasm)
   L-Carnitine [extracellular space] <=> L-Carnitine [periplasm]

24. Cytidine transport via diffusion (extracellular to periplasm)
   Cytidine [extracellular space] <=> Cytidine [periplasm]

25. D-Alanine transport via diffusion (extracellular to periplasm)
   D-Alanine [extracellular space] <=> D-Alanine [periplasm]

26. DAMP transport via diffusion (extracellular to periplasm)
   DAMP [extracellular space] <=> DAMP [periplasm]

27. DCMP transport via diffusion (extracellular to periplasm)
   DCMP [extracellular space] <=> DCMP [periplasm]

28. 2-dehydro-3-deoxy-D-gluconate transport via diffusion (extracellular to periplasm)
   2-Dehydro-3-deoxy-D-gluconate [extracellular space] <=> 2-Dehydro-3-deoxy-D-gluconate [periplasm]

29. DTMP transport via diffusion (extracellular to periplasm)
   DTMP [extracellular space] <=> DTMP [periplasm]

30. DUMP transport via diffusion (extracellular to periplasm)
   DUMP [extracellular space] <=> DUMP [periplasm]

31. Iron (II) transport via diffusion (extracellular to periplasm)
   Fe2+ [extracellular space] <=> Fe2+ [periplasm]
   Genes: k79_104_46

32. Glycero-3-phosphocholine transport via diffusion (extracellular to periplasm)
   Sn-Glycero-3-phosphocholine [extracellular space] <=> Sn-Glycero-3-phosphocholine [periplasm]

33. Glycero-3-phosphoethanolamine transport via diffusion (extracellular to periplasm)
   Sn-Glycero-3-phosphoethanolamine [extracellular space] <=> Sn-Glycero-3-phosphoethanolamine [periplasm]

34. Glycerophoglycerol transport via diffusion (extracellular to periplasm)
   Glycerophosphoglycerol [extracellular space] <=> Glycerophosphoglycerol [periplasm]

35. Glycero-3-phospho-1-inositol transport via diffusion (extracellular to periplasm)
   Sn-Glycero-3-phospho-1-inositol [extracellular space] <=> Sn-Glycero-3-phospho-1-inositol [periplasm]

36. Glycerophosphserine transport via diffusion (extracellular to periplasm)
   Glycerophosphoserine [extracellular space] <=> Glycerophosphoserine [periplasm]

37. D-glucuronat transport via diffusion (extracellular to periplasm)
   D-Glucuronate [extracellular space] <=> D-Glucuronate [periplasm]

38. L-glutamine transport via diffusion (extracellular to periplasm)
   L-Glutamine [extracellular space] <=> L-Glutamine [periplasm]

39. Glycerol-2-phosphate transport via diffusion (extracellular to periplasm)
   Glycerol 2-phosphate [extracellular space] <=> Glycerol 2-phosphate [periplasm]

40. Guanosine transport via diffusion (extracellular to periplasm)
   Guanosine [extracellular space] <=> Guanosine [periplasm]

41. H2O transport via diffusion (extracellular to periplasm)
   H2O [extracellular space] <=> H2O [periplasm]
   Genes: none (spontaneous)

42. H2s transport via diffusion (extracellular to periplasm)
   Hydrogen sulfide [extracellular space] <=> Hydrogen sulfide [periplasm]

43. Hydrogen transport via diffusion (extracellular to periplasm)
   Hydrogen [extracellular space] <=> Hydrogen [periplasm]
   Genes: k79_13_10 and k79_13_11 and k79_13_2

44. Mercury (Hg+2) transport via diffusion (extracellular to periplasm)
   Mercury charged 2 [extracellular space] <=> Mercury charged 2 [periplasm]

45. L-histidine transport via diffusion (extracellular to periplasm)
   L-Histidine [extracellular space] <=> L-Histidine [periplasm]

46. Inositol transport via diffusion (extracellular to periplasm)
   Myo-Inositol [extracellular space] <=> Myo-Inositol [periplasm]

47. L-alanyl-L-glutamate transport via diffusion (extracellular to periplasm)
   L-alanine-L-glutamate [extracellular space] <=> L-alanine-L-glutamate [periplasm]

48. Lactose transport via diffusion (extracellular to periplasm)
   Lactose [extracellular space] <=> Lactose [periplasm]

49. L-lysine transport via diffusion (extracellular to periplasm)
   L-Lysine [extracellular space] <=> L-Lysine [periplasm]

50. 2-O-alpha-mannosyl-D-glycerate transport via diffusion (extracellular to periplasm)
   2(alpha-D-Mannosyl)-D-glycerate [extracellular space] <=> 2(alpha-D-Mannosyl)-D-glycerate [periplasm]

51. D-mannose transport via diffusion (extracellular to periplasm)
   D-Mannose [extracellular space] <=> D-Mannose [periplasm]

52. Methanol transport via diffusion (extracellular to periplasm)
   Methanol [extracellular space] <=> Methanol [periplasm]
   Genes: none (spontaneous)

53. D-methionine transport via diffusion (extracellular to periplasm)
   D-Methionine [extracellular space] <=> D-Methionine [periplasm]

54. Magnesium (Mg+2) transport via diffusion (extracellular to periplasm)
   Magnesium [extracellular space] <=> Magnesium [periplasm]
   Genes: k79_104_65

55. Ammonia transport via diffusion (extracellular to periplasm)
   Ammonium [extracellular space] <=> Ammonium [periplasm]
   Genes: none (spontaneous)

56. NMN transport via diffusion (extracellular to periplasm)
   NMN [extracellular space] <=> NMN [periplasm]

57. Nitrite transport via diffusion (extracellular to periplasm)
   Nitrite [extracellular space] <=> Nitrite [periplasm]

58. Nitrate transport via diffusion (extracellular to periplasm)
   Nitrate [extracellular space] <=> Nitrate [periplasm]

59. Oxygen transport via diffusion (extracellular to periplasm)
   O2 [extracellular space] <=> O2 [periplasm]
   Genes: none (spontaneous)

60. Ornithine transport via diffusion (extracellular to periplasm)
   Ornithine [extracellular space] <=> Ornithine [periplasm]

61. Phenethylacetaldehyde transport via diffusion (extracellular to periplasm)
   Phenylacetaldehyde [extracellular space] <=> Phenylacetaldehyde [periplasm]

62. Phenethylamine transport via diffusion (extracellular to periplasm)
   Phenethylamine [extracellular space] <=> Phenethylamine [periplasm]

63. L-Prolinylglycine transport via diffusion (extracellular to periplasm)
   L-Prolinylglycine [extracellular space] <=> L-Prolinylglycine [periplasm]

64. L-proline transport via diffusion (extracellular to periplasm)
   L-Proline [extracellular space] <=> L-Proline [periplasm]

65. Pseudouridine transport via diffusion (extracellular to periplasm)
   Pseudouridine [extracellular space] <=> Pseudouridine [periplasm]

66. Putrescine transport via diffusion (extracellular to periplasm)
   Putrescine [extracellular space] <=> Putrescine [periplasm]

67. Ribose 5-phosphate transport via diffusion (extracellular to periplasm)
   Alpha-D-Ribose 5-phosphate [extracellular space] <=> Alpha-D-Ribose 5-phosphate [periplasm]

68. Raffinose transport transport via diffusion extracellular to periplasm
   Raffinose [extracellular space] <=> Raffinose [periplasm]

69. Selenate transport via diffusion (extracellular to periplasm)
   Selenate [extracellular space] <=> Selenate [periplasm]

70. Selenite transport via diffusion (extracellular to periplasm)
   Selenite [extracellular space] <=> Selenite [periplasm]

71. Sulfite transport via diffusion (extracellular to periplasm)
   Sulfite [extracellular space] <=> Sulfite [periplasm]

72. Sulfate transport via diffusion (extracellular to periplasm)
   Sulfate [extracellular space] <=> Sulfate [periplasm]
   Genes: k79_35_33

73. Sucrose transport transport via diffusion (extracellular to periplasm)
   Sucrose [extracellular space] <=> Sucrose [periplasm]

74. D Tagatose transport via diffusion extracellular to periplasm
   D-Tagatose [extracellular space] <=> D-Tagatose [periplasm]

75. Tetrathionate transport via diffusion extracellular to periplasm
   Tetrathionate [extracellular space] <=> Tetrathionate [periplasm]

76. Phospho-L-threonine transport via diffusion (extracellular to periplasm)
   L-Threonine O-3-phosphate [extracellular space] <=> L-Threonine O-3-phosphate [periplasm]

77. Trehalose transport via diffusion (extracellular to periplasm)
   Trehalose [extracellular space] <=> Trehalose [periplasm]

78. UDPglucose transport via diffusion (extracellular to periplasm)
   UDPglucose [extracellular space] <=> UDPglucose [periplasm]

79. Uric acid transport
   Urate [extracellular space] <=> Urate [periplasm]

80. Uracil transport via diffusion (extracellular to periplasm)
   Uracil [extracellular space] <=> Uracil [periplasm]

81. Xanthine transport via diffusion (extracellular to periplasm)
   Xanthine [extracellular space] <=> Xanthine [periplasm]

82. D-xylose transport via diffusion (extracellular to periplasm)
   D-Xylose [extracellular space] <=> D-Xylose [periplasm]

Genes: k79_74_40, k79_104_46, k79_13_10, k79_13_11, k79_13_2, k79_104_65, k79_35_33